One subsystem of agita_genomic (mishakula-group/Dechloromonas_agitata_GSM), a genome-scale metabolic model of an organism or community that the file does not name: 3 reactions and 2 genes.

1. S-Adenosyl-L-methionine:ethanolamine-phosphate N-methyltransferase, EC 2.1.1.103
   S-Adenosyl-L-methionine-c0 + Phosphoethanolamine-c0 <-> H+-c0 + S-Adenosyl-homocysteine-c0 + N-Methylethanolamine phosphate-c0  (cytosol)
   Genes: NZ_KI912532_1_2806017_2805424

2. S-Adenosyl-L-methionine:phosphatidyl-N-dimethylethanolamine N-methyltransferase, EC 2.1.1.71
   H+-c0 + S-Adenosyl-homocysteine-c0 + Lecithin-c0 -> S-Adenosyl-L-methionine-c0 + Phosphatidyl-N-dimethylethanolamine-c0  (cytosol)
   Genes: NZ_KI912532_1_1704217_1703630

3. S-Adenosyl-L-methionine:phosphatidyl-N-methylethanolamine N-methyltransferase, EC 2.1.1.71
   S-Adenosyl-L-methionine-c0 + Phosphatidyl-N-methylethanolamine-c0 <-> S-Adenosyl-homocysteine-c0 + Phosphatidyl-N-dimethylethanolamine-c0  (cytosol)
   Genes: NZ_KI912532_1_1704217_1703630

Subsystem: phosphatidylcholine biosynthesis III